Streptomycin biosynthesis in Citrobacter amalonaticus
Subsystem of KBase model GCF_001558935.1, a genome-scale metabolic model of Citrobacter amalonaticus. It holds 7 reactions and 6 genes.
The model file names no subsystems; reactions are grouped by the subsystem or pathway that their identifiers have in BiGG, VMH, KEGG or MetaCyc, so a group may be only a fragment of its pathway.

1. dTTP:alpha-D-glucose-1-phosphate thymidylyltransferase, EC 2.7.7.24
   Glucose-1-phosphate + TTP <=> PPi + dTDPglucose  (cytosol)
   Genes: AL524_RS03485

2. dTDPglucose 4,6-hydro-lyase, EC 4.2.1.46
   dTDPglucose => H2O + dTDP-4-oxo-6-deoxy-D-glucose  (cytosol)
   Genes: AL524_RS03480

3. dTDP-4-dehydro-6-deoxy-D-glucose 3,5-epimerase, EC 5.1.3.13
   dTDP-4-oxo-6-deoxy-D-glucose => dTDP-4-oxo-L-rhamnose  (cytosol)

4. dTDP-6-deoxy-L-mannose:NADP+ 4-oxidoreductase, EC 1.1.1.133
   NADPH + H+ + dTDP-4-oxo-L-rhamnose => NADP + dTDP-rhamnose  (cytosol)

5. 1D-myo-Inositol 3-phosphate phosphohydrolase, EC 3.1.3.25
   H2O + Inositol 3-phosphate => Phosphate + L-Inositol  (cytosol)
   Genes: AL524_RS09570

6. myo-Inositol:NAD+ 2-oxidoreductase, EC 1.1.1.18
   NAD + L-Inositol <=> NADH + H+ + 2-Inosose  (cytosol)
   Genes: AL524_RS11055

7. ATP:D-glucose 6-phosphotransferase, EC 2.7.1.1, 2.7.1.2
   ATP + D-Glucose <=> ADP + H+ + D-glucose-6-phosphate  (cytosol)
   Genes: AL524_RS10280 and AL524_RS04050

Genes: AL524_RS03480, AL524_RS11055, AL524_RS03485, AL524_RS09570, AL524_RS10280, AL524_RS04050